Lactobacillus salivarius strain KLF004 (Tjmoutinho/Lactobacillus): Amino sugar and nucleotide sugar metabolism
Organism: Ligilactobacillus salivarius
15 reactions and 17 genes.
The model file names no subsystems; reactions are grouped by the subsystem or pathway that their identifiers have in BiGG, VMH, KEGG or MetaCyc, so a group may be only a fragment of its pathway.

reaction | equation | compartment | EC | gene rule | PMID
rxn01322_c: N-Acetylneuraminate pyruvate-lyase (N-acetyl-D-mannosamine-forming) | Neu5Ac ⇌ Pyruvate + N-Acetyl-D-mannosamine | cytosol | 2.7.1.59, 4.1.3.3, 4.2.1.66 | 1624__SBML_DOTZSBML_DOT__peg_._1362 or 1624__SBML_DOTZSBML_DOT__peg_._1362 | -
rxn01951_c: ATP:N-acyl-D-mannosamine 6-phosphotransferase | ATP + N-Acetyl-D-mannosamine ⇌ ADP + H+ + N-Acetylmannosamine 6-phosphate | cytosol | 2.7.1.60 | 1624__SBML_DOTZSBML_DOT__peg_._1361 | -
rxn01506_c: N-Acetyl-D-glucosamine 6-phosphate 2-epimerase | N-Acetyl-D-glucosamine 6-phosphate ⇌ N-Acetylmannosamine 6-phosphate | cytosol | 5.1.3.9 | 1624__SBML_DOTZSBML_DOT__peg_._1363 | -
rxn02975_c: CDP-3,6-dideoxy-D-glucose 2-epimerase | CDPparatose ⇌ CDPtyvelose | cytosol | 5.1.3.10 | 1624__SBML_DOTZSBML_DOT__peg_._1665 | -
rxn01484_c: N-Acetyl-D-glucosamine-6-phosphate amidohydrolase | H2O + N-Acetyl-D-glucosamine 6-phosphate ⇌ Acetate + D-Glucosamine phosphate | cytosol | 3.5.1.25 | 1624__SBML_DOTZSBML_DOT__peg_._202 | -
rxn00552_c: D-glucosamine-6-phosphate aminohydrolase (ketol isomerizing) | H2O + D-Glucosamine phosphate → NH3 + D-fructose-6-phosphate | cytosol | 3.5.99.6 | 1624__SBML_DOTZSBML_DOT__peg_._201 | -
rxn01485_c: D-Glucosamine 1-phosphate 1,6-phosphomutase | D-Glucosamine1-phosphate ⇌ D-Glucosamine phosphate | cytosol | 5.4.2.10 | 1624__SBML_DOTZSBML_DOT__peg_._1185 or 1624__SBML_DOTZSBML_DOT__peg_._1276 | -
rxn02285_c: UDP-N-acetylmuramate:NADP+ oxidoreductase | NADP + UDP-MurNAc ⇌ NADPH + H+ + UDP-N-acetylglucosamine enolpyruvate | cytosol | 1.1.1.158, 1.3.1.98 | 1624__SBML_DOTZSBML_DOT__peg_._1189 | -
rxn00461_c: Phosphoenolpyruvate:UDP-N-acetyl-D-glucosamine 1-carboxyvinyl-transferase | UDP-N-acetylglucosamine + Phosphoenolpyruvate ⇌ Phosphate + UDP-N-acetylglucosamine enolpyruvate | cytosol | 2.5.1.7 | 1624__SBML_DOTZSBML_DOT__peg_._1441 or 1624__SBML_DOTZSBML_DOT__peg_._349 | -
rxn03638_c: Acetyl-CoA:D-glucosamine-1-phosphate N-acetyltransferase | Acetyl-CoA + D-Glucosamine1-phosphate → CoA + H+ + N-Acetyl-D-glucosamine1-phosphate | cytosol | 2.3.1.157 | 1624__SBML_DOTZSBML_DOT__peg_._321 and 1624__SBML_DOTZSBML_DOT__peg_._321 | -
rxn00293_c: UTP:N-acetyl-alpha-D-glucosamine-1-phosphate uridylyltransferase | UTP + N-Acetyl-D-glucosamine1-phosphate ⇌ PPi + UDP-N-acetylglucosamine | cytosol | 2.7.7.23 | (1624__SBML_DOTZSBML_DOT__peg_._321 and 1624__SBML_DOTZSBML_DOT__peg_._321) or 1624__SBML_DOTZSBML_DOT__peg_._1683 | -
rxn00292_c: UDP-N-acetyl-D-glucosamine 2-epimerase | H2O + UDP-N-acetylglucosamine → UDP + N-Acetyl-D-mannosamine | cytosol | 3.2.1.183, 5.1.3.14 | 1624__SBML_DOTZSBML_DOT__peg_._1665 | -
rxn00295_c: UDP-N-acetyl-D-glucosamine 4-epimerase | UDP-N-acetylglucosamine ⇌ UDP-N-acetyl-D-galactosamine | cytosol | 5.1.3.2, 5.1.3.7 | 1624__SBML_DOTZSBML_DOT__peg_._1631 or 1624__SBML_DOTZSBML_DOT__peg_._701 or 1624__SBML_DOTZSBML_DOT__peg_._906 | -
rxn00297_c: UDP-N-acetyl-D-glucosamine 2-epimerase | UDP-N-acetylglucosamine ⇌ UDP-N-acetyl-D-mannosamine | cytosol | 5.1.3.14 | 1624__SBML_DOTZSBML_DOT__peg_._1665 | -
rxn01455_c: ATP:D-galacturonate 1-phosphotransferase | ATP + D-Galacturonate ⇌ ADP + H+ + D-Galacturonate 1-phosphate | cytosol | 2.7.1.44 | 1624__SBML_DOTZSBML_DOT__peg_._2108 | -